Path2Models BMID000000140933: Dioxin degradation
Organism: Mycobacterium tuberculosis (strain F11)
12 reactions and 17 genes.
The model assigns no subsystems; reactions are grouped by the KEGG pathway of their KEGG reaction, so a group may be only a fragment of its pathway. Arrows are two-way because the pipeline did not curate directions.

- H(+) + NADH(2-) + acetyl-CoA(4-) <=> CoA + acetaldehyde + NAD(+) in the intracellular. acetaldehyde:NAD+ oxidoreductase (CoA-acetylating) (EC 1.2.1.10), encoded by TBFG_13568 or MetaCyc_GH7I_151_MONOMER or MetaCyc_GH7I_228_MONOMER or MetaCyc_GH7I_469_MONOMER or MetaCyc_GH7I_792_MONOMER or MetaCyc_GH7I_2903_MONOMER or MetaCyc_GH7I_3600_MONOMER.
- pyruvate + acetaldehyde <=> 4-hydroxy-2-oxopentanoate in the intracellular. 4-hydroxy-2-oxopentanoate pyruvate-lyase (acetaldehyde-forming) (EC 4.1.3.39), encoded by TBFG_13506 or TBFG_13567 or MetaCyc_GH7I_3538_MONOMER or MetaCyc_GH7I_3599_MONOMER.
- H2O + 2-Hydroxy-2,4-pentadienoate <=> 4-hydroxy-2-oxopentanoate in the intracellular. R02601 (EC 4.2.1.-, 4.2.1.80), encoded by TBFG_13569.
- H(+) + NADH(2-) + biphenyl + dioxygen <=> (1S,2R)-3-phenylcyclohexa-3,5-diene-1,2-diol + NAD(+) in the intracellular. biphenyl,NADH2:oxygen oxidoreductase (2,3-hydroxylating) (EC 1.14.12.18), encoded by TBFG_11897.
- H(+) + biphenyl + dioxygen + NADPH <=> (1S,2R)-3-phenylcyclohexa-3,5-diene-1,2-diol + NADP(+) in the intracellular. biphenyl,NADH:oxygen oxidoreductase (2,3-hydroxylating) (EC 1.14.12.18), encoded by TBFG_11897.
- H(+) + dioxygen + NADPH + 4-chlorobiphenyl <=> NADP(+) + (1S,2R)-3-(4-chlorophenyl)cyclohexa-3,5-diene-1,2-diol in the intracellular. R05262 (EC 1.14.12.18), encoded by TBFG_11897.
- H(+) + NADH(2-) + dioxygen + 4-chlorobiphenyl <=> (1S,2R)-3-(4-chlorophenyl)cyclohexa-3,5-diene-1,2-diol + NAD(+) in the intracellular. biphenyl,NADH:oxygen oxidoreductase (2,3-hydroxylating) (EC 1.14.12.18), encoded by TBFG_11897.
- H(+) + 9H-carbazole + dioxygen + NADPH <=> 2'-aminobiphenyl-2,3-diol + NADP(+) in the intracellular. 9H-carbazole,NADPH:oxygen oxidoreductase (2,3-hydroxylating) (EC 1.14.12.22), encoded by MetaCyc_GH7I_710_MONOMER.
- H(+) + 2-Hydroxy-6-oxo-(2'-aminophenyl)-hexa-2,4-dienoate <=> 2'-aminobiphenyl-2,3-diol + dioxygen in the intracellular. R05415 (EC 1.13.11.-, 1.13.11.39), encoded by MetaCyc_GH7I_3633_MONOMER.
- H(+) + 2,6-Dioxo-6-phenylhexa-3-enoate <=> biphenyl-2,3-diol + dioxygen in the intracellular. Biphenyl-2,3-diol:oxygen 1,2-oxidoreductase (decyclizing) (EC 1.13.11.39), encoded by MetaCyc_GH7I_3633_MONOMER.
- H2O + 2-Hydroxy-6-oxo-(2'-aminophenyl)-hexa-2,4-dienoate <=> H(+) + anthranilate + 2-Hydroxy-2,4-pentadienoate in the intracellular. 2-hydroxy-6-oxo-(2'-aminophenyl)-hexa-2,4-dienoate benzoylhydrolase (EC 3.7.1.-, 3.7.1.13), encoded by MetaCyc_GH7I_3634_MONOMER.
- H(+) + (3E)-2-oxohex-3-enedioate <=> CO(2) + 2-Hydroxy-2,4-pentadienoate in the intracellular. 4-Oxalocrotonate carboxy-lyase (EC 4.1.1.77), encoded by MetaCyc_GH7I_3601_MONOMER.

Genes: TBFG_13506, TBFG_13567, MetaCyc_GH7I_3538_MONOMER, MetaCyc_GH7I_3599_MONOMER, TBFG_13569, TBFG_13568, MetaCyc_GH7I_151_MONOMER, MetaCyc_GH7I_228_MONOMER, MetaCyc_GH7I_469_MONOMER, MetaCyc_GH7I_792_MONOMER, MetaCyc_GH7I_2903_MONOMER, MetaCyc_GH7I_3600_MONOMER, TBFG_11897, MetaCyc_GH7I_3633_MONOMER, MetaCyc_GH7I_710_MONOMER, MetaCyc_GH7I_3634_MONOMER, MetaCyc_GH7I_3601_MONOMER